A KEGG organism pathway
Organism: Vibrio coralliilyticus RE98 (Prokaryotes > Bacteria > other Gammaproteobacteria > Vibrio)
Genes are placed on KEGG's reference pathway by orthology. The organism may not use every step.

## Reactions
2-Hydroxymuconate <=> gamma-Oxalocrotonate (R03966, EC 5.3.2.6). Catalysed by 4-oxalocrotonate tautomerase: IX92_28515.
Acetaldehyde => Acetyl-CoA. Acetaldehyde + CoA + NAD+ <=> Acetyl-CoA + NADH + H+ (R00228, EC 1.2.1.10). Catalysed by acetaldehyde dehydrogenase / alcohol dehydrogenase: IX92_10295.
2-Hydroxy-5-methyl-cis,cis-muconate <=> 2-Oxo-5-methyl-cis-muconate (R05389, EC 5.3.2.6). Catalysed by 4-oxalocrotonate tautomerase: IX92_28515.
5-Carboxymethyl-2-hydroxymuconate <=> 5-Carboxy-2-oxohept-3-enedioate (R04379, EC 5.3.3.10). Catalysed by 5-carboxymethyl-2-hydroxymuconate isomerase: IX92_14040, IX92_27595.
Phenol => 4-Hydroxybenzoate. 4-Hydroxybenzoate <=> Phenol + CO2 (R01238, EC 4.1.1.61). Catalysed by flavin prenyltransferase: IX92_13600.
1-Hydroxymethylnaphthalene => 1-Naphthaldehyde. 1-Hydroxymethylnaphthalene + NAD+ <=> 1-Naphthaldehyde + NADH + H+ (R06917, EC 1.1.1.1). Catalysed by S-(hydroxymethyl)glutathione dehydrogenase / alcohol dehydrogenase: IX92_18665; acetaldehyde dehydrogenase / alcohol dehydrogenase: IX92_10295; alcohol dehydrogenase: IX92_21660.
(2-Naphthyl)methanol => 2-Naphthaldehyde. (2-Naphthyl)methanol + NAD+ <=> 2-Naphthaldehyde + NADH + H+ (R06927, EC 1.1.1.1). Catalysed by S-(hydroxymethyl)glutathione dehydrogenase / alcohol dehydrogenase: IX92_18665; acetaldehyde dehydrogenase / alcohol dehydrogenase: IX92_10295; alcohol dehydrogenase: IX92_21660.

Name of this pathway: Degradation of aromatic compounds - Vibrio coralliilyticus RE98
KEGG pathway vcy01220
Class: Pathway map
